Cell Envelope Biosynthesis in Lactococcus lactis
Subsystem of lactis_Pelargonidin (AndrasHartmann/OptPipe), a genome-scale metabolic model of Lactococcus lactis. It holds 4 reactions and 4 genes.

- dTTP + D Glucose 1 phosphate + H -> dTDPglucose + Diphosphate in the cytoplasm. glucose 1 phosphate thymidylyltransferase, encoded by llmg_0206.
- dTDPglucose -> dTDP 4 dehydro 6 deoxy D glucose + H2O in the cytoplasm. dTDPglucose 4 6 dehydratase (EC 4.2.1.46), encoded by llmg_0209.
- dTDP 4 dehydro 6 deoxy D glucose <-> dTDP 4 dehydro 6 deoxy L mannose in the cytoplasm. dTDP 4 dehydrorhamnose 3 5 epimerase (EC 5.1.3.13), encoded by llmg_0207.
- UDPgalactose -> UDP D galacto 1 4 furanose in the cytoplasm. UDPgalactopyranose mutase (EC 5.4.99.9), encoded by llmg_0224.

Genes: llmg_0206, llmg_0207, llmg_0209, llmg_0224